Novobiocin biosynthesis in Synechocystis sp. PCC 6803
Subsystem of Path2Models BMID000000142211, a genome-scale metabolic model of Synechocystis sp. PCC 6803. It holds 1 reaction and 2 genes.
The model assigns no subsystems; reactions are grouped by the KEGG pathway of their KEGG reaction, so a group may be only a fragment of its pathway. Arrows are two-way because the pipeline did not curate directions.

reaction | equation | compartment | EC | gene rule | PMID
L-tyrosine:2-oxoglutarate aminotransferase | 2-oxoglutarate + L-tyrosine zwitterion ⇌ 3-(4-hydroxyphenyl)pyruvate + L-glutamate | intracellular | 2.6.1.1, 2.6.1.5, 2.6.1.57, 2.6.1.9 | SYNGTS_2297 or SYNGTS_1285 | -

Genes: SYNGTS_2297, SYNGTS_1285